Carbon fixation in photosynthetic organisms in Arenibacter algicola
Subsystem of KBase model GCF_002234495.1, a genome-scale metabolic model of Arenibacter algicola. It holds 3 reactions and 6 genes.
The model file names no subsystems; reactions are grouped by the subsystem or pathway that their identifiers have in BiGG, VMH, KEGG or MetaCyc, so a group may be only a fragment of its pathway.

- Sedoheptulose 1,7-bisphosphate ⇌ Glycerone-phosphate + D-Erythrose4-phosphate in the cytosol. Sedoheptulose 1,7-bisphosphate D-glyceraldehyde-3-phosphate-lyase (EC 4.1.2.-, 4.1.2.13), encoded by (AREALGSMS7_RS10020 and AREALGSMS7_RS12370) or AREALGSMS7_RS11480.
- D-fructose-6-phosphate + Glyceraldehyde3-phosphate ⇌ D-Xylulose5-phosphate + D-Erythrose4-phosphate in the cytosol. D-Fructose 6-phosphate:D-glyceraldehyde-3-phosphate glycolaldehyde transferase (EC 2.2.1.1), encoded by AREALGSMS7_RS24065 or AREALGSMS7_RS24060.
- Phosphate + D-fructose-6-phosphate → H2O + Acetylphosphate + D-Erythrose4-phosphate in the cytosol. D-fructose-6-phosphate D-erythrose-4-phosphate-lyase (adding phosphate; acetyl-phosphate-forming) (EC 4.1.2.22), encoded by AREALGSMS7_RS11440.

Genes: AREALGSMS7_RS10020, AREALGSMS7_RS12370, AREALGSMS7_RS11480, AREALGSMS7_RS11440, AREALGSMS7_RS24065, AREALGSMS7_RS24060